Path2Models BMID000000142095: Glutathione metabolism
Organism: Lactobacillus helveticus R0052
6 reactions and 5 genes.
The model assigns no subsystems; reactions are grouped by the KEGG pathway of their KEGG reaction, so a group may be only a fragment of its pathway. Arrows are two-way because the pipeline did not curate directions.

1. D-glucose-6-phosphate:NADP+ 1-oxidoreductase, EC 1.1.1.49
   H(+) + 6-O-phosphono-D-glucono-1,5-lactone + NADPH ⇌ NADP(+) + beta-D-glucose 6-phosphate(2-)  (intracellular)
   Genes: R0052_02485

2. 6-phospho-D-gluconate:NADP+ 2-oxidoreductase (decarboxylating), EC 1.1.1.-, 1.1.1.44
   CO(2) + D-ribulose 5-phosphate(2-) + NADPH ⇌ 6-phosphonatooxy-D-gluconate + NADP(+)  (intracellular)
   Genes: R0052_11930

3. glutathione:NADP+ oxidoreductase, EC 1.6.4.2, 1.8.1.7
   H(+) + glutathione disulfide(2-) + NADPH ⇌ NADP(+) + 2 glutathione  (intracellular)
   Genes: R0052_05530

4. L-ornithine carboxy-lyase (putrescine-forming), EC 4.1.1.17
   H(+) + L-ornithinium(1+) ⇌ putrescine + CO(2)  (intracellular)
   Genes: R0052_06565

5. R04951, EC 3.4.11.1, 3.4.11.2, 3.4.11.23, 3.4.13.-
   H2O + R-S-Cysteinylglycine ⇌ S-alkyl-L-cysteine + glycine  (intracellular)
   Genes: R0052_10775

6. L-cysteinylglycine dipeptidase, EC 3.4.11.1, 3.4.11.2, 3.4.11.23, 3.4.13.-, 3.4.13.18, 3.4.13.3
   H2O + L-cysteinylglycine ⇌ glycine + L-cysteine zwitterion  (intracellular)
   Genes: R0052_10775

Genes: R0052_11930, R0052_02485, R0052_06565, R0052_10775, R0052_05530